Pseudomonas_aeruginosa_X78812_SEED_model (liaochen1988/Source_code_for_Pseudomonas_Metabolomics_Paper): Starch and sucrose metabolism
Organism: Pseudomonas aeruginosa
7 reactions and 6 genes.
The model file names no subsystems; reactions are grouped by the subsystem or pathway that their identifiers have in BiGG, VMH, KEGG or MetaCyc, so a group may be only a fragment of its pathway.

reaction | equation | compartment | EC | gene rule | PMID
rxn01134_c0: Maltose alpha-D-glucosylmutase | Maltose ⇌ TRHL | cytosol_0 | 5.4.99.16 | fig|287.6638.peg.2970 | -
rxn00007_c0: alpha,alpha-Trehalose glucohydrolase | H2O + TRHL ⇌ 2 D-Glucose | cytosol_0 | 3.2.1.28 | fig|287.6638.peg.2669 | -
rxn08127_c0: Amylomaltase (maltotetraose) | Maltose + Maltotetraose ⇌ D-Glucose + Maltopentaose | cytosol_0 | 2.4.1.25, 2.4.1.8, 3.2.1.20 | fig|287.6638.peg.2959 | -
rxn08128_c0: Amylomaltase (maltopentaose) | Maltose + Maltopentaose ⇌ D-Glucose + Maltohexaose | cytosol_0 | 2.4.1.25, 2.4.1.8, 3.2.1.20 | fig|287.6638.peg.2959 | -
rxn08126_c0: Amylomaltase (maltotriose) | Maltose + Amylotriose ⇌ D-Glucose + Maltotetraose | cytosol_0 | 2.4.1.25, 2.4.1.8, 3.2.1.20 | fig|287.6638.peg.2959 | -
rxn00020_c0: cellobiose glucohydrolase | H2O + CELB → 2 beta-D-Glucose | cytosol_0 | 3.2.1.21 | fig|287.6638.peg.3433 | -
rxn00700_c0: GTP:alpha-D-glucose-1-phosphate guanylyltransferase | GTP + Glucose-1-phosphate ⇌ PPi + GDP-glucose | cytosol_0 | 2.7.7.34 | fig|287.6638.peg.4100 or fig|287.6638.peg.2043 | -